# Cardiolipin Biosynthesis CL(12:0/i-13:0/i-17:0/i-24:0) (SMP0267857)

Organism: Mus musculus
Category: Metabolite Pathway / Metabolic

## Summary
Cardiolipin (CL) is an important component of the inner mitochondrial membrane where it constitutes about 20% of the total lipid composition. It is essential for the optimal function of numerous enzymes that are involved in mitochondrial energy metabolism (Wikipedia). Cardiolipin biosynthesis occurs mainly in the mitochondria, but there also exists an alternative synthesis route for CDP-diacylglycerol that takes place in the endoplasmic reticulum. This second route may supplement this pathway. All membrane-localized enzymes are coloured dark green in the image. First, dihydroxyacetone phosphate (or glycerone phosphate) from glycolysis is used by the cytosolic enzyme glycerol-3-phosphate dehydrogenase [NAD(+)] to synthesize sn-glycerol 3-phosphate. Second, the mitochondrial outer membrane enzyme glycerol-3-phosphate acyltransferase esterifies an acyl-group to the sn-1 position of sn-glycerol 3-phosphate to form 1-acyl-sn-glycerol 3-phosphate (lysophosphatidic acid or LPA). Third, the enzyme 1-acyl-sn-glycerol-3-phosphate acyltransferase converts LPA into phosphatidic acid (PA or 1,2-diacyl-sn-glycerol 3-phosphate) by esterifying an acyl-group to the sn-2 position of the glycerol backbone. PA is then transferred to the inner mitochondrial membrane to continue cardiolipin synthesis. Fourth, magnesium-dependent phosphatidate cytidylyltransferase catalyzes the conversion of PA into CDP-diacylglycerol. Fifth, CDP-diacylglycerol--glycerol-3-phosphate 3-phosphatidyltransferase synthesizes phosphatidylglycerophosphate (PGP). Sixth, phosphatidylglycerophosphatase and protein-tyrosine phosphatase dephosphorylates PGP to form phosphatidylglycerol (PG). Last, cardiolipin synthase catalyzes the synthesis of cardiolipin by transferring a phosphatidyl group from a second CDP-diacylglycerol to PG. It requires a divalent metal cation cofactor.

## References
PMID 3027100, PMID 3755721, PMID 3015943, PMID 1721057, PMID 16682971, PMID 16141072